Cardiolipin Biosynthesis CL(20:0/20:1(11Z)/20:4(5Z,8Z,11Z,14Z)/22:0) (SMP0099948, PW100971)

Organism: Drosophila melanogaster
Category: Metabolite Pathway / Metabolic

Description
Cardiolipin (CL) is an important component of the inner mitochondrial membrane where it constitutes about 20% of the total lipid composition. It is essential for the optimal function of numerous enzymes that are involved in mitochondrial energy metabolism (Wikipedia). Cardiolipin biosynthesis occurs mainly in the mitochondria, but there also exists an alternative synthesis route for CDP-diacylglycerol that takes place in the endoplasmic reticulum. This second route may supplement this pathway. All membrane-localized enzymes are coloured dark green in the image. First, dihydroxyacetone phosphate (or glycerone phosphate) from glycolysis is used by the cytosolic enzyme glycerol-3-phosphate dehydrogenase [NAD(+)] to synthesize sn-glycerol 3-phosphate. Second, the mitochondrial outer membrane enzyme glycerol-3-phosphate acyltransferase esterifies an acyl-group to the sn-1 position of sn-glycerol 3-phosphate to form 1-acyl-sn-glycerol 3-phosphate (lysophosphatidic acid or LPA). Third, the enzyme 1-acyl-sn-glycerol-3-phosphate acyltransferase converts LPA into phosphatidic acid (PA or 1,2-diacyl-sn-glycerol 3-phosphate) by esterifying an acyl-group to the sn-2 position of the glycerol backbone. PA is then transferred to the inner mitochondrial membrane to continue cardiolipin synthesis. Fourth, magnesium-dependent phosphatidate cytidylyltransferase catalyzes the conversion of PA into CDP-diacylglycerol. Fifth, CDP-diacylglycerol--glycerol-3-phosphate 3-phosphatidyltransferase synthesizes phosphatidylglycerophosphate (PGP). Sixth, phosphatidylglycerophosphatase and protein-tyrosine phosphatase dephosphorylates PGP to form phosphatidylglycerol (PG). Last, cardiolipin synthase catalyzes the synthesis of cardiolipin by transferring a phosphatidyl group from a second CDP-diacylglycerol to PG. It requires a divalent metal cation cofactor.

Steps
1. NADH + Dihydroxyacetone phosphate + Hydrogen Ion => NAD + Glycerol 3-phosphate; catalysed by Glycerol-3-phosphate dehydrogenase [NAD(+)], cytoplasmic (Gpdh)
2. Eicosanoyl-CoA + Glycerol 3-phosphate => Coenzyme A + LPA(20:0/0:0); catalysed by BcDNA.GH07066 (mino)
3. LPA(20:0/0:0) + Gondoyl-CoA => Coenzyme A + PA(20:0/20:1(11Z)); catalysed by 1-acyl-sn-glycerol-3-phosphate acyltransferase (Agpat1)
4. Transport: PA(20:0/20:1(11Z)) [Mitochondrial Outer Membrane] => PA(20:0/20:1(11Z)) [Mitochondrial Inner Membrane]
5. PA(20:0/20:1(11Z)) + Cytidine triphosphate => CDP-DG(20:0/20:1(11Z)) + Pyrophosphate; catalysed by Phosphatidate cytidylyltransferase (CdsA-RA); EC 2.7.7.41
6. CDP-DG(20:0/20:1(11Z)) + Glycerol 3-phosphate => Cytidine monophosphate + PGP(20:0/20:1(11Z)); catalysed by CDP-diacylglycerol--glycerol-3-phosphate 3-phosphatidyltransferase (PL D); EC 2.7.8.5
7. Water + PGP(20:0/20:1(11Z)) => PG(20:0/20:1(11Z)) + Phosphate; catalysed by Phosphatidylglycerophosphatase and protein-tyrosine phosphatase 1 (PTPMT1)
8. CDP-DG(20:4(5Z,8Z,11Z,14Z)/22:0) + PG(20:0/20:1(11Z)) => Cytidine monophosphate + CL(20:0/20:1(11Z)/20:4(5Z,8Z,11Z,14Z)/22:0); catalysed by Probable cardiolipin synthase (CMP-forming) (CLS)

Linked pathways
Glycolysis via Dihydroxyacetone phosphate

Proteins
Phosphatidate cytidylyltransferase (CdsA-RA, B6IDT4); BcDNA.GH07066 (mino, Q9Y137); 1-acyl-sn-glycerol-3-phosphate acyltransferase (Agpat1, Q9VYJ4); Glycerol-3-phosphate dehydrogenase [NAD(+)], cytoplasmic (Gpdh, Q9VML0); CDP-diacylglycerol--glycerol-3-phosphate 3-phosphatidyltransferase (PL D, Q9VE36); Phosphatidylglycerophosphatase and protein-tyrosine phosphatase 1 (PTPMT1, Q9VCI6); Probable cardiolipin synthase (CMP-forming) (CLS, Q9VBN4)

Metabolites
CDP-DG(20:0/20:1(11Z)); CDP-DG(20:4(5Z,8Z,11Z,14Z)/22:0); CL(20:0/20:1(11Z)/20:4(5Z,8Z,11Z,14Z)/22:0); Coenzyme A; Cytidine monophosphate; Cytidine triphosphate; Dihydroxyacetone phosphate; Eicosanoyl-CoA; Glycerol 3-phosphate; Gondoyl-CoA; Hydrogen Ion; LPA(20:0/0:0); NAD; NADH; PA(20:0/20:1(11Z)); PG(20:0/20:1(11Z)); PGP(20:0/20:1(11Z)); Phosphate; Pyrophosphate; Water

References
PMID 21676256, PMID 22409430, PMID 21985965, PMID 10731132, PMID 12537568, PMID 12537572